One subsystem of AGORA2 Escherichia coli DEC2A, a genome-scale metabolic model of Escherichia coli DEC2A, version 2.01: 43 reactions and 66 genes.

1. 1-Pyrroline-4-hydroxy-2-carboxylate aminohydrolase (decyclizing), EC 3.5.4.22
   1-Pyrroline-4-hydroxy-2-carboxylate + H2O + H+ <=> 2,5-Dioxopentanoate + Ammonium  (cytosol)
   Genes: BD68_RS19240

2. 5-deoxyadenosine nuclosidase
   5-Deoxyadenosine + H2O => 5-deoxyribose + Adenine  (cytosol)

3. Trans-aconitate methyltransferase, EC 2.1.1.144
   trans-Aconitate + S-Adenosyl-L-methionine => E-3-carboxy-2-pentenedioate 6-methyl ester + S-Adenosyl-L-homocysteine  (cytosol)
   Genes: WP_001286539.1 or BD68_RS13875

4. S-Adenosyl-L-methionine:[myelin-basic-protein]-arginine N-omega methyltransferase
   S-Adenosyl-L-methionine + [Myeline basic protein] L-arginine <=> S-Adenosyl-L-homocysteine + H+ + [Myeline basic protein] N(omega)-methyl-L-arginine  (cytosol)
   Genes: WP_000095940.1

5. acetylornithine transaminase, EC 2.6.1.11
   N(2)-acetyl-L-ornithine + 2-Oxoglutarate <=> 2-acetamido-5-oxopentanoate + L-glutamate  (cytosol)
   Genes: 868138.3.4652_7.peg

6. glutamate 5-kinase, EC 2.7.2.11
   ATP + L-glutamate => ADP + L-Glutamate 5-phosphate  (cytosol)
   Genes: 868138.3.491.peg

7. Glutamate-5-semialdehyde dehydrogenase, reversible, EC 1.2.1.41
   L-Glutamate 5-phosphate + H+ + NADPH <=> L-Glutamate 5-semialdehyde + NADP+ + phosphate  (cytosol)
   Genes: 868138.3.492.peg

8. ornithine transacetylase, EC 2.3.1.35
   N(2)-acetyl-L-ornithine + L-glutamate <=> N-acetyl-L-glutamate(2-) + Ornithine  (cytosol)
   Genes: 868138.3.4651_17.peg

9. acetylglutamate kinase, EC 2.7.2.8
   N-acetyl-L-glutamate(2-) + ATP => N-acetyl-L-gamma-glutamyl phosphate(3-) + ADP  (cytosol)
   Genes: (BD68_RS01845 or WP_001298414.1) or (WP_001298414.1 or BD68_RS01845)

10. L-Arginine:glycine amidinotransferase
   4-Aminobutanoate + L-arginine <=> 4-Guanidinobutanoate + Ornithine  (cytosol)
   Genes: BD68_RS17365 or BD68_RS01905 or BD68_RS09325 or BD68_RS21325

11. 4-Guanidinobutanoate amidinohydrolase
   4-Guanidinobutanoate + H2O <=> 4-Aminobutanoate + Urea  (cytosol)
   Genes: BD68_RS19530 or WP_001299008.1

12. Adenosylmethionine Decarboxylase, EC 4.1.1.50
   S-Adenosyl-L-methionine + H+ => S-Adenosylmethioninamine + CO2  (cytosol)
   Genes: BD68_RS20770

13. allophanate hydrolase, EC 3.5.1.54
   Allophanate + H2O + 3 H+ => 2 CO2 + 2 Ammonium  (cytosol)
   Genes: BD68_RS18000 and BD68_RS18005

14. amidase, EC 3.5.1.4
   4-Guanidinobutanamide + H2O => 4-Guanidinobutanoate + Ammonium  (cytosol)
   Genes: BD68_RS20285

15. amidase, EC 3.5.1.4
   H2O + 2-Phenylacetamide => Ammonium + phenylacetate  (cytosol)
   Genes: BD68_RS20285

16. amidase, EC 3.5.1.4
   Acetamide + H2O => Acetate + Ammonium  (cytosol)
   Genes: BD68_RS20285

17. amidase, EC 3.5.1.4
   Acrylamide + H2O => acrylate + Ammonium  (cytosol)
   Genes: BD68_RS20285

18. arginine decarboxylase, EC 4.1.1.19
   L-arginine + H+ => agmatinium(2+) + CO2  (cytosol)
   Genes: BD68_RS00710 or BD68_RS07565 or (WP_000978627.1 or WP_001295380.1)

19. Arginine racemase
   L-arginine <=> D-arginine  (cytosol)
   Genes: BD68_RS02425 or BD68_RS09830

20. Arginine succinyltransferase, EC 2.3.1.109
   L-arginine + Succinyl-CoA => CoA + H+ + N2-Succinyl-L-arginine  (cytosol)
   Genes: BD68_RS12960 or WP_000989436.1

21. Succinylarginine dihydrolase, EC 2.6.1.69
   2 H2O + 2 H+ + N2-Succinyl-L-arginine => CO2 + 2 Ammonium + N2-Succinyl-L-ornithine  (cytosol)
   Genes: BD68_RS12970 or WP_000994977.1

22. Succinylornithine transaminase, EC 2.6.1.81
   2-Oxoglutarate + N2-Succinyl-L-ornithine => L-glutamate + N2-Succinyl-L-glutamate 5-semialdehyde  (cytosol)
   Genes: BD68_RS12955

23. Succinylglutamic semialdehyde dehydrogenase, EC 1.2.1.71
   H2O + NAD+ + N2-Succinyl-L-glutamate 5-semialdehyde => 2 H+ + NADH + N2-Succinyl-L-glutamate  (cytosol)
   Genes: BD68_RS12965

24. Succinylglutamate desuccinylase, EC 3.5.1.96
   H2O + N2-Succinyl-L-glutamate => L-glutamate + Succinate  (cytosol)
   Genes: (BD68_RS12975 or WP_000368502.1) or (BD68_RS12975 or WP_000368502.1)

25. Carbamate kinase
   ATP + CO2 + Ammonium => ADP + Carbamoyl phosphate + 2 H+  (cytosol)
   Genes: WP_000855373.1 or BD68_RS19585 or WP_000038009.1 or BD68_RS02540 or WP_000240546.1 or BD68_RS18710 or WP_000661657.1

26. N-acetylornithine carbamoyltransferase, EC 2.1.3.9
   N(2)-acetyl-L-ornithine + Carbamoyl phosphate => N-Acetyl-L-citrulline + phosphate  (cytosol)
   Genes: BD68_RS07580 or BD68_RS09320 or BD68_RS02560 or WP_001088082.1 or WP_000087317.1 or WP_000098604.1

27. Creatinine iminohydrolase
   creatinine + H2O + H+ <=> N-Methylhydantoin + Ammonium  (cytosol)
   Genes: WP_001176295.1 or BD68_RS14895

28. L-Erythro-4-Hydroxyglutamate:2-Oxoglutarate Aminotransferase, EC 2.6.1.1
   2-Oxoglutarate + erythro-4-hydroxy-L-glutamate(1-) => 4-hydroxy-2-oxoglutarate(2-) + L-glutamate  (cytosol)
   Genes: WP_000462681.1 or BD68_RS16695

29. 2-dehydro-3-deoxy-phosphogluconate aldolase, EC 4.1.2.14
   4-hydroxy-2-oxoglutarate(2-) <=> glyoxylate + Pyruvate  (cytosol)
   Genes: (BD68_RS12470 and BD68_RS12470) or BD68_RS12470

30. gamma-glutamyl-gamma aminobutyric acid dehydrogenase, EC 1.2.1.-
   gamma-glutamyl-gamma-butyraldehyde + H2O + NADP+ <=> gamma-glutamyl-gamma aminobutyric acid + 2 H+ + NADPH  (cytosol)
   Genes: BD68_RS04735 or WP_000799949.1 or WP_001289165.1

31. Gamma-glutamyl-gamma aminobutyric acid dehydrogenase, NAD, EC 1.2.1.-
   gamma-glutamyl-gamma-butyraldehyde + H2O + NAD+ <=> gamma-glutamyl-gamma aminobutyric acid + 2 H+ + NADH  (cytosol)
   Genes: WP_000799949.1 or BD68_RS04735 or WP_001289165.1

32. methylthioadenosine nucleosidase, EC 3.2.2.16
   5-Methylthioadenosine + H2O => 5-Methylthio-D-ribose + Adenine  (cytosol)
   Genes: BD68_RS20575 and BD68_RS20575

33. L-ProlineNADP+ 5-oxidoreductase, EC 1.5.1.2
   NADP+ + L-proline <=> 1-Pyrroline-5-carboxylate + 2 H+ + NADPH  (cytosol)
   Genes: BD68_RS19405 or WP_001339242.1

34. L-ProlineNAD+ 5-Oxidoreductase, EC 1.5.1.2, 1.5.99.8
   NAD+ + L-proline => 1-Pyrroline-5-carboxylate + 2 H+ + NADH  (cytosol)
   Genes: BD68_RS19405 or WP_001339242.1

35. Proline Dehydrogenase, EC 1.5.-.-, 1.5.99.8
   FAD + L-proline => 1-Pyrroline-5-carboxylate + FADH2 + H+  (cytosol)
   Genes: BD68_RS16360

36. Proline dehydrogenase (trans-4-Hydroxy-L-proline), EC 1.5.99.8
   trans-4-hydroxy-L-proline + FAD <=> L-1-Pyrroline-3-hydroxy-5-carboxylate + FADH2 + H+  (cytosol)
   Genes: BD68_RS16360

37. Putrescine:putrescine 4-aminobutyltransferase (ammonia-forming)
   2 Putrescine <=> Homospermidine + Ammonium  (cytosol)
   Genes: BD68_RS01975 or WP_000197205.1

38. Spermidine:putrescine 4-aminobutyltransferase
   Putrescine + Spermidine <=> trimethylenediaminium + Homospermidine  (cytosol)
   Genes: WP_000197205.1 or BD68_RS01975

39. Putrescine Transaminase, EC 2.6.1.29
   2-Oxoglutarate + Putrescine => 4-Aminobutanal + L-glutamate  (cytosol)
   Genes: BD68_RS06280 or WP_001297164.1

40. Glutathionylspermidine amidase, EC 3.5.1.78
   Glutathionylspermidine + H2O => Reduced glutathione + Spermidine  (cytosol)
   Genes: BD68_RS07180

41. Glutathionylspermidine synthetase, EC 6.3.1.8
   ATP + Reduced glutathione + Spermidine => ADP + Glutathionylspermidine + H+ + phosphate  (cytosol)
   Genes: BD68_RS07180

42. Spermidine acetyltransferase, EC 2.3.1.57
   Acetyl-CoA + Spermidine => N(1)-acetylspermidinium(2+) + CoA + H+  (cytosol)
   Genes: WP_001138584.1 or BD68_RS13745

43. Spermidine acetyltransferase (N8), EC 2.3.1.57, 2.6.1.29
   Acetyl-CoA + Spermidine => CoA + H+ + N(8)-acetylspermidinium(2+)  (cytosol)
   Genes: WP_001138584.1 or BD68_RS13745

Genes: BD68_RS19240, BD68_RS19530, WP_001299008.1, BD68_RS01845, WP_001298414.1, BD68_RS07580, BD68_RS09320, BD68_RS02560, WP_001088082.1, WP_000087317.1, WP_000098604.1, WP_001286539.1, BD68_RS13875, 868138.3.4652_7.peg, BD68_RS20770, BD68_RS18000, BD68_RS18005, BD68_RS20285, BD68_RS17365, BD68_RS01905, BD68_RS09325, BD68_RS21325, BD68_RS00710, BD68_RS07565, WP_000978627.1, WP_001295380.1, BD68_RS02425, BD68_RS09830, BD68_RS12960, WP_000989436.1, WP_000855373.1, BD68_RS19585, WP_000038009.1, BD68_RS02540, WP_000240546.1, BD68_RS18710, WP_000661657.1, WP_001176295.1, BD68_RS14895, BD68_RS12470, WP_000462681.1, BD68_RS16695, 868138.3.492.peg, BD68_RS04735, WP_000799949.1, WP_001289165.1, 868138.3.491.peg, BD68_RS07180, WP_000095940.1, BD68_RS20575, 868138.3.4651_17.peg, BD68_RS19405, WP_001339242.1, BD68_RS16360, WP_000197205.1, BD68_RS01975, BD68_RS06280, WP_001297164.1, BD68_RS12970, WP_000994977.1, BD68_RS12975, WP_000368502.1, BD68_RS12965, BD68_RS12955, WP_001138584.1, BD68_RS13745

Subsystem: Arginine and proline metabolism